One subsystem of ecoli_k12-draft (kshitijtandon/fisabio-gapseq-workshop), a genome-scale metabolic model of an organism or community that the file does not name: 5 reactions and 2 genes.

1. alpha-D-Glucose 1-phosphate 1,6-phosphomutase, EC 5.4.2.2, 2.7.5.1
   Glucose-1-phosphate <=> D-glucose-6-phosphate  (cytosol)
   Genes: NP_416552.1
   KEGG R08639; MetaNetX MNXR102548

2. D-Ribose 1,5-phosphomutase, EC 5.4.2.7, 2.7.5.6
   Ribose 1-phosphate <=> ribose-5-phosphate  (cytosol)
   Genes: NP_416552.1 or NP_418800.1
   MetaNetX MNXR106810

3. alpha-D-Hexose 1-phosphate 1,6-phosphomutase, EC 5.4.2.2, 2.7.5.1
   alpha-D-Hexose 1-phosphate <=> alpha-D-Hexose 6-phosphate  (cytosol)
   Genes: NP_416552.1
   KEGG R03319; MetaNetX MNXR108091

4. alpha-D-glucose 1,6-phosphomutase, EC 5.4.2.2, 2.7.5.1
   Glucose-1-phosphate <=> beta-D-Glucose 6-phosphate  (cytosol)
   Genes: NP_416552.1

5. D-Ribose 1,5-phosphomutase, EC 5.4.2.7, 2.7.5.6
   Ribose 1-phosphate <=> alpha-D-Ribose 5-phosphate  (cytosol)
   Genes: NP_416552.1 or NP_418800.1

Genes: NP_416552.1, NP_418800.1

Subsystem: CDP-6-deoxy-D-gulose biosynthesis